One subsystem of Plasmodium vivax Sal-1_GCF_000002415.2.seed (wupeng1998/PEAR), a genome-scale metabolic model of Plasmodium vivax: 3 reactions and 1 gene.
The model file names no subsystems; reactions are grouped by the subsystem or pathway that their identifiers have in BiGG, VMH, KEGG or MetaCyc, so a group may be only a fragment of its pathway.

reaction | equation | compartment | EC | gene rule | PMID
D-fructose-1,6-bisphosphate D-glyceraldehyde-3-phosphate-lyase (glycerone-phosphate-forming) | D-fructose-1,6-bisphosphate <-> Glycerone-phosphate + Glyceraldehyde3-phosphate | cytosol | 4.1.2.13 | XP_001615944.1 | -
methanol:NAD+ oxidoreductase | NAD + Methanol -> NADH + Formaldehyde + H+ | cytosol | 1.1.1.244 | - | -
S-(hydroxymethyl)glutathione synthase | GSH + Formaldehyde <-> S-(Hydroxymethyl)glutathione | cytosol | 4.4.1.22 | - | -

Subsystem: Methane metabolism